iCTH669 (jonathanrsr/ChE-411-Project): tRNA charging
Organism: an organism or community that the file does not name
20 reactions and 21 genes.
The model file names no subsystems; reactions are grouped by the subsystem or pathway that their identifiers have in BiGG, VMH, KEGG or MetaCyc, so a group may be only a fragment of its pathway.

reaction | equation | compartment | EC | gene rule | PMID
Tyrosyl-tRNA synthetase | ATP_c + tRNATyr_c + L Tyrosine c → AMP_c + PPi_c + L Tyrosyl tRNATyr c | cytosol | 6.1.1.1 | GenBank_tyrosyl__tRNA_synthetase_Clo1313_1500 | -
Alanyl-tRNA synthetase | L Alanine c + ATP_c + tRNAAla_c → L Alanyl tRNA c + AMP_c + PPi_c | cytosol | 6.1.1.7 | GenBank_alanyl__tRNA_synthetase_Clo1313_0749 | -
Arginyl-tRNA synthetase | L Arginine c + ATP_c + tRNAArg_c → AMP_c + L Arginyl tRNA c + PPi_c | cytosol | 6.1.1.19 | GenBank_arginyl__tRNA_synthetase_Clo1313_2606 | -
Asparaginyl-tRNA synthetase | L Asparagine c + ATP_c + tRNAAsn_c → AMP_c + Asn tRNAAsn c + PPi_c | cytosol | 6.1.1.22 | GenBank_asparaginyl__tRNA_synthetase_Clo1313_2162 | -
Cysteinyl-tRNA synthetase | ATP_c + L Cysteine c + tRNACys_c → AMP_c + L Cysteinyl tRNACys c + PPi_c | cytosol | 6.1.1.16 | GenBank_cysteinyl__tRNA_synthetase_Clo1313_2723 | -
Glutaminyl-tRNA synthetase | ATP_c + L Glutamine c + tRNAGln_c → AMP_c + Gln tRNAGln c + PPi_c | cytosol | 6.1.1.18 | GenBank_glutaminyl__tRNA_synthetase_Clo1313_1301 | -
Glycyl-tRNA synthetase | ATP_c + Glycine_c + tRNAGly_c → AMP_c + Glycyl tRNAGly c + PPi_c | cytosol | 6.1.1.14 | GenBank_glycyl__tRNA_synthetase_Clo1313_0944 | -
Histidyl-tRNA synthetase | ATP_c + L Histidine c + tRNAHis_c → AMP_c + L Histidyl tRNAHis c + PPi_c | cytosol | 6.1.1.21 | GenBank_histidyl__tRNA_synthetase_Clo1313_0922 | -
Isoleucyl-tRNA synthetase | ATP_c + L Isoleucine c + tRNAIle_c → AMP_c + L Isoleucyl tRNAIle c + PPi_c | cytosol | 6.1.1.5 | GenBank_isoleucyl__tRNA_synthetase_Clo1313_1434 | -
Leucyl-tRNA synthetase | ATP_c + L Leucine c + tRNALeu_c → AMP_c + L Leucyl tRNA c + PPi_c | cytosol | 6.1.1.4 | GenBank_leucyl__tRNA_synthetase_Clo1313_1020 | -
Lysyl-tRNA synthetase | ATP_c + L Lysine c + tRNALys_c → AMP_c + L Lysine tRNA Lys c + PPi_c | cytosol | 6.1.1.6 | GenBank_lysyl__tRNA_synthetase_Clo1313_0403 | -
Methionyl-tRNA synthetase | ATP_c + L Methionine c + tRNAMet_c → AMP_c + L Methionyl tRNA c + PPi_c | cytosol | 6.1.1.10 | GenBank_methionyl__tRNA_synthetase_Clo1313_2754 | -
Phenylalanyl-tRNA synthetase | ATP_c + L Phenylalanine c + tRNAPhe_c → AMP_c + L Phenylalanyl tRNAPhe c + PPi_c | cytosol | 6.1.1.20 | GenBank_phenylalanyl__tRNA_synthetase,_beta_subunit_Clo1313_2017 or GenBank_phenylalanyl__tRNA_synthetase,_alpha_subunit_Clo1313_2018 | -
Prolyl-tRNA synthetase | ATP_c + L Proline c + tRNAPro_c → AMP_c + PPi_c + L Prolyl tRNAPro c | cytosol | 6.1.1.15 | GenBank_prolyl__tRNA_synthetase_Clo1313_0498 | -
Seryl-tRNA synthetase | ATP_c + L Serine c + tRNASer_c → AMP_c + PPi_c + L Seryl tRNASer c | cytosol | 6.1.1.11 | GenBank_seryl__tRNA_synthetase_Clo1313_0011 | -
Threonyl-tRNA synthetase | ATP_c + L Threonine c + tRNAThr_c → AMP_c + PPi_c + L Threonyl tRNAThr c | cytosol | 6.1.1.3 | GenBank_threonyl__tRNA_synthetase_Clo1313_1029 | -
Tryptophanyl-tRNA synthetase | ATP_c + tRNATrp_c + L Tryptophan c → AMP_c + PPi_c + L Tryptophanyl tRNATrp c | cytosol | 6.1.1.2 | GenBank_tryptophanyl__tRNA_synthetase_Clo1313_1537 | -
Valyl-tRNA synthetase | ATP_c + tRNAVal_c + L Valine c → AMP_c + PPi_c + L Valyl tRNAVal c | cytosol | 6.1.1.9 | GenBank_valyl__tRNA_synthetase_Clo1313_1902 | -
Aspartyl-tRNA synthetase | L Aspartate c + ATP_c + tRNAAsp_c → AMP_c + L Aspartyl tRNAAsp c + PPi_c | cytosol | 6.1.1.12, 6.1.1.23 | GenBank_aspartyl__tRNA_synthetase_Clo1313_0923 or GenBank_aspartyl__tRNA_synthetase_Clo1313_2307 | -
Seryl-tRNA synthetase | ATP_c + H plus c + L Serine c + cpd15573_c → AMP_c + PPi_c + L Seryl tRNASec c | cytosol | 6.1.1.11 | GenBank_seryl__tRNA_synthetase_Clo1313_0011 | -

Genes: GenBank_tyrosyl__tRNA_synthetase_Clo1313_1500, GenBank_alanyl__tRNA_synthetase_Clo1313_0749, GenBank_arginyl__tRNA_synthetase_Clo1313_2606, GenBank_asparaginyl__tRNA_synthetase_Clo1313_2162, GenBank_cysteinyl__tRNA_synthetase_Clo1313_2723, GenBank_glutaminyl__tRNA_synthetase_Clo1313_1301, GenBank_glycyl__tRNA_synthetase_Clo1313_0944, GenBank_histidyl__tRNA_synthetase_Clo1313_0922, GenBank_isoleucyl__tRNA_synthetase_Clo1313_1434, GenBank_leucyl__tRNA_synthetase_Clo1313_1020, GenBank_lysyl__tRNA_synthetase_Clo1313_0403, GenBank_methionyl__tRNA_synthetase_Clo1313_2754, GenBank_phenylalanyl__tRNA_synthetase,_beta_subunit_Clo1313_2017, GenBank_phenylalanyl__tRNA_synthetase,_alpha_subunit_Clo1313_2018, GenBank_prolyl__tRNA_synthetase_Clo1313_0498, GenBank_seryl__tRNA_synthetase_Clo1313_0011, GenBank_threonyl__tRNA_synthetase_Clo1313_1029, GenBank_tryptophanyl__tRNA_synthetase_Clo1313_1537, GenBank_valyl__tRNA_synthetase_Clo1313_1902, GenBank_aspartyl__tRNA_synthetase_Clo1313_0923, GenBank_aspartyl__tRNA_synthetase_Clo1313_2307